One subsystem of 4_Group3_ENRICHMENT (AuReMe/MeneVal), a genome-scale metabolic model of an organism or community that the file does not name: 10 reactions and 7 genes.
The model file names no subsystems; reactions are grouped by the subsystem or pathway that their identifiers have in BiGG, VMH, KEGG or MetaCyc, so a group may be only a fragment of its pathway.

1. Ribonuclease P protein component
   H2O + a tRNA precursor with a 5' extension and a short 3' extension → a tRNA fragment + a tRNA precursor with a short 3' extension  (cytosol)
   Genes: c4628

2. Ribonuclease PH
   a tRNA precursor with a short 3' extension + phosphate → a ribonucleoside diphosphate + an uncharged tRNA  (cytosol)
   Genes: c4467

3. Ribonuclease D
   a tRNA precursor with a short 3' extension → an uncharged tRNA + a nucleoside 5'-monophosphate  (cytosol)
   Genes: (c2045) or (c2208)

4. Exoribonuclease II
   H2O + a tRNA precursor with a 5' extension and a long 3' trailer → a ribonucleoside 5'-monophosphate + a tRNA precursor with a 5' extension  (cytosol)
   Genes: (c2812) or (c1757)

5. Ribonuclease P protein component
   a tRNA precursor with a 5' extension + H2O → a tRNA fragment + an uncharged tRNA  (cytosol)
   Genes: c4628

6. Ribonuclease E
   H2O + a polycistronic tRNA precursor → a polycistronic tRNA precursor + a tRNA precursor with a 5' extension and a long 3' trailer  (cytosol)
   Genes: c1353

7. Ribonuclease E
   H2O + a polycistronic tRNA precursor → a tRNA precursor with a 5' extension and a short 3' extension + a polycistronic tRNA precursor  (cytosol)
   Genes: c1353

8. Ribonuclease PH
   a tRNA precursor with a 5' extension and a short 3' extension + phosphate → a ribonucleoside diphosphate + a tRNA precursor with a 5' extension  (cytosol)
   Genes: c4467

9. Ribonuclease D
   a tRNA precursor with a 5' extension and a short 3' extension → a ribonucleoside 5'-monophosphate + a tRNA precursor with a 5' extension  (cytosol)
   Genes: (c2045) or (c2208)

10. Exoribonuclease II
   H2O + a tRNA precursor with a 5' extension and a long 3' trailer → a nucleoside 5'-monophosphate + a tRNA precursor with a 5' extension and a short 3' extension  (cytosol)
   Genes: c1757

Subsystem: tRNA processing